Riboflavin metabolism in Dethiosulfovibrio peptidovorans DSM 11002
Subsystem of Dethiosulfovibrio_0 (cgj-tang/MAMBO_MCMC_run), a genome-scale metabolic model of Dethiosulfovibrio peptidovorans DSM 11002. It holds 9 reactions and 7 genes.
The model file names no subsystems; reactions are grouped by the subsystem or pathway that their identifiers have in BiGG, VMH, KEGG or MetaCyc, so a group may be only a fragment of its pathway.

1. D ribulose 5 phosphate formate lyase L 3 4 dihydroxybutan 2 one 4 phosphate forming, EC 4.1.99.12
   D-Ribulose5-phosphate -> Formate + H+ + 3-4-dihydroxy-2-butanone4-phosphate  (cytosol_0)
   Genes: (fig|469381.5.peg.839) and ((fig|469381.5.peg.833) or (fig|469381.5.peg.839))

2. 5 amino 6 D ribitylaminouracil butanedionetransferase, EC 2.5.1.78
   4--1-D-Ribitylamino-5-aminouracil + 3-4-dihydroxy-2-butanone4-phosphate <-> 2 H2O + Phosphate + H+ + 6-7-Dimethyl-8--1-D-ribityllumazine  (cytosol_0)
   Genes: fig|469381.5.peg.840

3. 6 7 Dimethyl 8 1 D ribityllumazine 6 7 dimethyl 8 1 D ribityllumazine 2 3 butanediyltransferase, EC 2.5.1.9
   H+ + 2 6-7-Dimethyl-8--1-D-ribityllumazine -> Riboflavin + 4--1-D-Ribitylamino-5-aminouracil  (cytosol_0)
   Genes: fig|469381.5.peg.838

4. ATP:riboflavin 5'-phosphotransferase, EC 2.7.1.26
   ATP + Riboflavin <-> ADP + FMN + H+  (cytosol_0)
   Genes: (fig|469381.5.peg.868) and (fig|469381.5.peg.868)

5. ATP:FMN adenylyltransferase, EC 2.7.7.2
   ATP + FMN -> PPi + FAD  (cytosol_0)
   Genes: (fig|469381.5.peg.868) and (fig|469381.5.peg.868)

6. GTP 7 8 8 9 dihydrolase diphosphate forming, EC 3.5.4.25
   3 H2O + GTP -> PPi + Formate + 3 H+ + 2,5-Diamino-6-(5'-phosphoribosylamino)-4-pyrimidineone  (cytosol_0)
   Genes: fig|469381.5.peg.839

7. 2 5 Diamino 6 hydroxy 4 5 phosphoribosylamino pyrimidine 2 aminohydrolase, EC 3.5.4.26
   H2O + H+ + 2,5-Diamino-6-(5'-phosphoribosylamino)-4-pyrimidineone -> NH3 + 5-Amino-6--5-phosphoribosylaminouracil  (cytosol_0)
   Genes: (fig|469381.5.peg.837) and (fig|469381.5.peg.837)

8. 5-amino-6-(5-phosphoribitylamino)uracil:NADP+ 1'-oxidoreductase, EC 1.1.1.193
   NADP + 5-Amino-6--5-phosphoribitylaminouracil <-> NADPH + H+ + 5-Amino-6--5-phosphoribosylaminouracil  (cytosol_0)
   Genes: (fig|469381.5.peg.837) or (fig|469381.5.peg.837)

9. pyrimidine phosphatase, EC 3.1.3.-, 3.1.3.104
   H2O + 5-Amino-6--5-phosphoribitylaminouracil -> Phosphate + 4--1-D-Ribitylamino-5-aminouracil  (cytosol_0)
   Genes: fig|469381.5.peg.705

Genes: fig|469381.5.peg.839, fig|469381.5.peg.833, fig|469381.5.peg.705, fig|469381.5.peg.868, fig|469381.5.peg.840, fig|469381.5.peg.838, fig|469381.5.peg.837